# Metabolic pathways - Pseudomonas aeruginosa DK2 (part 9 of 10)
KEGG pathway pdk01100
Organism: Pseudomonas aeruginosa DK2 (Prokaryotes > Bacteria > other Gammaproteobacteria > Pseudomonas)
Genes are placed on KEGG's reference pathway by orthology. The organism may not use every step.

[Further reactions]
  3-Hydroxyanthranilate <=> Cinnavalininate. 2 3-Hydroxyanthranilate + 4 Oxygen <=> Cinnavalininate + 2 Superoxide + 2 Hydrogen peroxide + 2 H+ (R02670, EC 1.11.1.6). Catalysed by catalase: PADK2_03490, katE (PADK2_14930), PADK2_24500.
  Nicotinate D-ribonucleotide <=> Nicotinate. Nicotinate D-ribonucleotide + Diphosphate + ADP + Orthophosphate <=> Nicotinate + 5-Phospho-alpha-D-ribose 1-diphosphate + ATP + H2O + H+ (R01724, EC 6.3.4.21). Catalysed by nicotinate phosphoribosyltransferase: PADK2_22800, PADK2_26085.
  Nicotinate <=> Nicotinamide. Nicotinamide + H2O <=> Nicotinate + Ammonia (R01268, EC 3.5.1.19). Catalysed by nicotinamidase/pyrazinamidase: PADK2_26080.
  Nicotinate D-ribonucleotide <=> Deamino-NAD+. Deamino-NAD+ + H2O <=> AMP + Nicotinate D-ribonucleotide (R03004, EC 3.6.1.22, 3.6.1.9). Catalysed by NAD+ diphosphatase: nudC (PADK2_16550); nucleoside triphosphate diphosphatase: mazG.
  Nicotinate D-ribonucleotide <=> Nicotinate D-ribonucleoside. Nicotinate D-ribonucleotide + H2O <=> Nicotinate D-ribonucleoside + Orthophosphate (R03346, EC 3.1.3.5). Catalysed by 5'/3'-nucleotidase: surE.
  NAD+ <=> NADP+. ATP + NAD+ <=> ADP + NADP+ (R00104, EC 2.7.1.23). Catalysed by NAD+ kinase: ppnK (PADK2_08895).
  NAD+ <=> NADP+. NADPH + NAD+ <=> NADP+ + NADH (R00112, EC 1.6.1.1). Catalysed by NAD(P) transhydrogenase: PADK2_09395.
  NAD+ <=> Nicotinamide. NAD+ + Histone N6-acetyl-L-lysine + H2O <=> Nicotinamide + Histone-L-lysine + O-Acetyl-ADP-ribose + H+ (R10633, EC 2.3.1.286). Catalysed by NAD-dependent protein deacetylase/lipoamidase: PADK2_19655, PADK2_20045.
  NAD+ <=> Nicotinamide. NAD+ + Protein N6-acetyl-L-lysine + H2O <=> Nicotinamide + Protein lysine + O-Acetyl-ADP-ribose + H+ (R10634, EC 2.3.1.286). Catalysed by NAD-dependent protein deacetylase/lipoamidase: PADK2_19655, PADK2_20045.
  NAD+ <=> NADP+. NADPH + NAD+ + H+ <=> NADP+ + NADH + H+ (R13176, EC 7.1.1.1). Catalysed by proton-translocating NAD(P)+ transhydrogenase subunit alpha: PADK2_00980, PADK2_00985; proton-translocating NAD(P)+ transhydrogenase subunit beta: PADK2_00990.
  dGDP <=> dGTP. dGTP + Pyruvate <=> dGDP + Phosphoenolpyruvate (R01858, EC 2.7.1.40). Catalysed by pyruvate kinase: PADK2_18230, PADK2_22560.
  dGDP <=> dGMP. ATP + dGMP <=> ADP + dGDP (R02090, EC 2.7.4.8). Catalysed by guanylate kinase: gmk.
  dCDP <=> dCMP. ATP + dCMP <=> ADP + dCDP (R01665, EC 2.7.4.25). Catalysed by CMP/dCMP kinase: cmk.
  4-Methyl-2-oxopentanoate <=> L-Leucine. L-Leucine + H2O + NAD+ <=> 4-Methyl-2-oxopentanoate + Ammonia + NADH + H+ (R01088, EC 1.4.1.9). Catalysed by leucine dehydrogenase: PADK2_07170.
  Links Enzyme N6-(lipoyl)lysine + 4-Methyl-2-oxopentanoate and [Dihydrolipoyllysine-residue (2-methylpropanoyl)transferase] S-(3-methylbutanoyl)dihydrolipoyllysine. 4-Methyl-2-oxopentanoate + Enzyme N6-(lipoyl)lysine <=> [Dihydrolipoyllysine-residue (2-methylpropanoyl)transferase] S-(3-methylbutanoyl)dihydrolipoyllysine + CO2 (R01702, EC 1.2.4.4). Catalysed by 2-oxoisovalerate dehydrogenase E1 component subunit alpha: PADK2_07175, PADK2_14040; 2-oxoisovalerate dehydrogenase E1 component subunit beta: PADK2_07180, PADK2_14035.
  GDP-mannose <=> GDP-D-mannuronate. GDP-mannose + H2O + 2 NAD+ <=> GDP-D-mannuronate + 2 NADH + 2 H+ (R00880, EC 1.1.1.132). Catalysed by GDP-mannose 6-dehydrogenase: PADK2_06665.
  GDP-D-mannuronate <=> (beta-D-Mannuronate)n. GDP-D-mannuronate + (beta-D-Mannuronate)n <=> (beta-D-Mannuronate)n + GDP (R08692, EC 2.4.1.33). Catalysed by mannuronan synthase: PADK2_06660; mannuronan synthase: PADK2_06655.
  (beta-D-Mannuronate)n <=> (Alginate)n (R08693, EC 5.1.3.37). Catalysed by mannuronan 5-epimerase: PADK2_06640.
  (Alginate)n <=> Oligouronide with 4-deoxy-alpha-L-erythro-hex-4-enopyranuronosyl group (R03706, EC 4.2.2.3). Catalysed by poly(beta-D-mannuronate) lyase: algL (PADK2_06630).
  L-Alanine <=> D-Alanine (R00401, EC 5.1.1.1). Catalysed by alanine racemase: PADK2_26140, dadX (PADK2_28245).
  (1R,6S)-1,6-Dihydroxycyclohexa-2,4-diene-1-carboxylate <=> Benzoate. Benzoate + NADPH + H+ + Oxygen <=> (1R,6S)-1,6-Dihydroxycyclohexa-2,4-diene-1-carboxylate + NADP+ (R05622, EC 1.14.12.10). Catalysed by benzoate/toluate 1,2-dioxygenase subunit alpha: PADK2_12655; benzoate/toluate 1,2-dioxygenase subunit beta: PADK2_12660; benzoate/toluate 1,2-dioxygenase reductase component: PADK2_12665.
  Formate <=> CO2. Formate + NAD+ <=> H+ + CO2 + NADH (R00519, EC 1.17.1.9). Catalysed by formate dehydrogenase major subunit: PADK2_25535, PADK2_25540; formate dehydrogenase iron-sulfur subunit: PADK2_25530; formate dehydrogenase subunit gamma: PADK2_25525.
  L-Citrulline <=> L-Arginine. L-Arginine + H2O <=> L-Citrulline + Ammonia (R00552, EC 3.5.3.6). Catalysed by arginine deiminase: PADK2_27360.
  4-Guanidinobutanamide <=> 4-Guanidinobutanoate. 4-Guanidinobutanamide + H2O <=> 4-Guanidinobutanoate + Ammonia (R03180, EC 3.5.1.4). Catalysed by amidase: amiE, PADK2_22125, PADK2_22625.
  4-Guanidinobutanoate <=> 4-Aminobutanoate. 4-Guanidinobutanoate + H2O <=> 4-Aminobutanoate + Urea (R01990, EC 3.5.3.7). Catalysed by guanidinobutyrase: PADK2_18605.
  5-Guanidino-2-oxopentanoate <=> 4-Guanidinobutanal. 5-Guanidino-2-oxopentanoate <=> 4-Guanidinobutanal + CO2 (R03178, EC 4.1.1.75). Catalysed by 5-guanidino-2-oxopentanoate decarboxylase: PADK2_26375.
  4-Guanidinobutanal <=> 4-Guanidinobutanoate. 4-Guanidinobutanal + NAD+ + H2O <=> 4-Guanidinobutanoate + NADH + H+ (R03177, EC 1.2.1.54). Catalysed by 4-guanidinobutyraldehyde dehydrogenase / NAD-dependent aldehyde dehydrogenase: PADK2_28295.
  L-Arginine <=> 5-Guanidino-2-oxopentanoate. L-Arginine + Pyruvate <=> 5-Guanidino-2-oxopentanoate + L-Alanine (R08197, EC 2.6.1.84). Catalysed by arginine:pyruvate transaminase: PADK2_26370.
  Indole <=> L-Tryptophan. L-Serine + Indole <=> L-Tryptophan + H2O (R00674, EC 4.2.1.20). Catalysed by tryptophan synthase alpha chain: trpA; tryptophan synthase beta chain: PADK2_00185.
  3-Dehydroshikimate <=> Shikimate. Shikimate + NAD+ <=> 3-Dehydroshikimate + NADH + H+ (R06847, EC 1.1.1.24). Catalysed by quinate/shikimate dehydrogenase (NAD+): PADK2_01210.
  Pyridoxal phosphate <=> Pyridoxamine phosphate. Pyridoxamine phosphate + H2O + Oxygen <=> Pyridoxal phosphate + Ammonia + Hydrogen peroxide (R00277, EC 1.4.3.5). Catalysed by pyridoxamine 5'-phosphate oxidase: PADK2_20440.
  Pyridoxamine phosphate <=> Pyridoxamine. ATP + Pyridoxamine <=> ADP + Pyridoxamine phosphate (R02493, EC 2.7.1.35). Catalysed by pyridoxine kinase: PADK2_29320.
  D-Glucono-1,5-lactone <=> D-Glucose. D-Glucose + Ubiquinone <=> D-Glucono-1,5-lactone + Ubiquinol (R06620, EC 1.1.5.2). Catalysed by quinoprotein glucose dehydrogenase: PADK2_13825.
  D-Gluconic acid <=> 6-Phospho-D-gluconate. ATP + D-Gluconic acid <=> ADP + 6-Phospho-D-gluconate (R01737, EC 2.7.1.12). Catalysed by gluconokinase: PADK2_13670.
  O-Phospho-L-serine <=> L-Cysteine. O-Phospho-L-serine + Hydrogen sulfide <=> L-Cysteine + Orthophosphate (R07274, EC 2.5.1.47). Catalysed by cysteine synthase: PADK2_11105, PADK2_20375.
  Tryptamine <=> Indole-3-acetaldehyde. Tryptamine + H2O + Oxygen <=> Indole-3-acetaldehyde + Ammonia + Hydrogen peroxide (R02173, EC 1.4.3.4). Catalysed by monoamine oxidase: PADK2_02120.
  Thymine <=> Thymidine. Thymidine + Orthophosphate <=> Thymine + 2-Deoxy-D-ribose 1-phosphate (R01570, EC 2.4.2.2). Catalysed by purine/pyrimidine-nucleoside phosphorylase: PADK2_17840.
  dTTP <=> dTMP. dTTP + H2O <=> dTMP + Diphosphate (R11323, EC 3.6.1.9, 3.6.1.-). Catalysed by nucleoside triphosphate diphosphatase: mazG; nucleoside triphosphate pyrophosphatase: PADK2_23320.
  dTMP <=> Thymine. dTMP + H2O <=> Thymine + 2-Deoxy-D-ribose 1-phosphate (R12956, EC 3.2.2.10). Catalysed by pyrimidine/purine-5'-nucleotide nucleosidase: PADK2_03740.
  Thymidine <=> dTMP. dTMP + H2O <=> Thymidine + Orthophosphate (R01569, EC 3.1.3.5). Catalysed by 5'/3'-nucleotidase: surE.
  7,8-Diaminononanoate <=> 8-Amino-7-(carboxyamino)nonanoate. 7,8-Diaminononanoate + CO2 <=> 8-Amino-7-(carboxyamino)nonanoate (R12933, EC 6.3.3.3). Catalysed by dethiobiotin synthetase: bioD.
  3-Hydroxypimeloyl-CoA <=> 3-Oxopimeloyl-CoA. 3-Hydroxypimeloyl-CoA + NAD+ <=> 3-Oxopimeloyl-CoA + NADH + H+ (R05305, EC 1.1.1.35). Catalysed by 3-hydroxyacyl-CoA dehydrogenase / enoyl-CoA hydratase / 3-hydroxybutyryl-CoA epimerase: PADK2_17005; 3-hydroxyacyl-CoA dehydrogenase / enoyl-CoA hydratase / 3-hydroxybutyryl-CoA epimerase / enoyl-CoA isomerase: fadB.
  3-Oxopimeloyl-CoA <=> Glutaryl-CoA. 3-Oxopimeloyl-CoA + CoA <=> Glutaryl-CoA + Acetyl-CoA (R05586, EC 2.3.1.16). Catalysed by acetyl-CoA acyltransferase: PADK2_06990, fadA, PADK2_09660.
  Biotin <=> Biotinyl-5'-AMP. ATP + Biotin <=> Diphosphate + Biotinyl-5'-AMP (R01074, EC 6.3.4.15). Catalysed by BirA family transcriptional regulator, biotin operon repressor / biotin---[acetyl-CoA-carboxylase] ligase: PADK2_03270.
  Biotinyl-5'-AMP <=> Holo-[carboxylase]. Biotinyl-5'-AMP + Apo-[carboxylase] <=> AMP + Holo-[carboxylase] (R05145, EC 6.3.4.15). Catalysed by BirA family transcriptional regulator, biotin operon repressor / biotin---[acetyl-CoA-carboxylase] ligase: PADK2_03270.
  (S)-Ureidoglycine <=> (S)-Ureidoglycolate. (S)-Ureidoglycine + H2O <=> (S)-Ureidoglycolate + Ammonia (R05554, EC 3.5.3.26). Catalysed by (S)-ureidoglycine aminohydrolase: PADK2_19970.
  (S)-Ureidoglycolate <=> Urea. (S)-Ureidoglycolate <=> Glyoxylate + Urea (R00776, EC 4.3.2.3). Catalysed by ureidoglycolate lyase: PADK2_18150.
  Urea <=> HCO3-. Urea + 2 H2O <=> HCO3- + 2 Ammonia (R13420, EC 3.5.1.5). Catalysed by urease subunit alpha: ureC (PADK2_25830); urease subunit beta: ureB (PADK2_25825); urease subunit gamma: ureA (PADK2_25815).
  HCO3- <=> CO2. HCO3- + H+ <=> CO2 + H2O (R10092, EC 4.2.1.1). Catalysed by carbonic anhydrase: PADK2_00530, PADK2_15380, PADK2_24840.
  alpha-Maltose 1-phosphate <=> Amylose. alpha-Maltose 1-phosphate + Amylose(n) <=> Orthophosphate + Amylose(n+2) (R09994, EC 2.4.99.16). Catalysed by starch synthase (maltosyl-transferring): PADK2_14910.
  Starch <=> Dextrin. Starch <=> Dextrin + Maltose (R02112, EC 3.2.1.1). Catalysed by maltose alpha-D-glucosyltransferase / alpha-amylase: PADK2_14905.
  Maltodextrin <=> Maltose. Maltodextrin + H2O <=> Maltose (R11262, EC 3.2.1.1). Catalysed by maltose alpha-D-glucosyltransferase / alpha-amylase: PADK2_14905.
  Maltose <=> alpha,alpha-Trehalose (R01557, EC 5.4.99.16). Catalysed by maltose alpha-D-glucosyltransferase / alpha-amylase: PADK2_14905.
  Maltose <=> D-Glucose. Amylose + n D-Glucose <=> n Maltose (R05196, EC 2.4.1.25). Catalysed by 4-alpha-glucanotransferase: PADK2_14850.
  S-Adenosyl-L-homocysteine <=> S-Inosyl-L-homocysteine. S-Adenosyl-L-homocysteine + H2O <=> S-Inosyl-L-homocysteine + Ammonia (R00193, EC 3.5.4.28). Catalysed by 5-methylthioadenosine/S-adenosylhomocysteine deaminase: PADK2_08485.
  Tetrahydrobiopterin <=> 4a-Hydroxytetrahydrobiopterin. L-Phenylalanine + Tetrahydrobiopterin + Oxygen <=> L-Tyrosine + 4a-Hydroxytetrahydrobiopterin (R07211, EC 1.14.16.1). Catalysed by phenylalanine-4-hydroxylase: phhA.
  4a-Hydroxytetrahydrobiopterin <=> Dihydrobiopterin. 4a-Hydroxytetrahydrobiopterin <=> Dihydrobiopterin + H2O (R04734, EC 4.2.1.96). Catalysed by 4a-hydroxytetrahydrobiopterin dehydratase: phhB (PADK2_21345).
  Tetrahydrobiopterin <=> 7,8-Dihydrobiopterin. Tetrahydrobiopterin + NADP+ <=> 7,8-Dihydrobiopterin + NADPH + H+ (R11765, EC 1.5.1.3). Catalysed by dihydrofolate reductase: PADK2_01755.
  O-Acetyl-L-serine <=> S-Sulfo-L-cysteine. O-Acetyl-L-serine + Thiosulfate <=> S-Sulfo-L-cysteine + Acetate (R03132, EC 2.5.1.144). Catalysed by S-sulfo-L-cysteine synthase (O-acetyl-L-serine-dependent): cysM (PADK2_21045).
  Naringenin <=> Naringenin 7-O-beta-D-glucoside. Naringenin 7-O-beta-D-glucoside + H2O <=> Naringenin + beta-D-Glucose (R13081, EC 3.2.1.21). Catalysed by beta-glucosidase: PADK2_17065.
  Tyramine <=> 4-Hydroxyphenylacetaldehyde. Tyramine + H2O + Oxygen <=> 4-Hydroxyphenylacetaldehyde + Ammonia + Hydrogen peroxide (R02382, EC 1.4.3.4). Catalysed by monoamine oxidase: PADK2_02120.
  (S)-4-Hydroxymandelonitrile <=> Dhurrin. Dhurrin + H2O <=> (S)-4-Hydroxymandelonitrile + beta-D-Glucose (R10035, EC 3.2.1.21). Catalysed by beta-glucosidase: PADK2_17065.
  Sphinganine <=> Dihydroceramide. Dihydroceramide + H2O <=> Fatty acid + Sphinganine (R06518, EC 3.5.1.23). Catalysed by neutral ceramidase: PADK2_21480.
  Phytosphingosine <=> Phytoceramide. Phytoceramide + H2O <=> Fatty acid + Phytosphingosine (R06528, EC 3.5.1.23). Catalysed by neutral ceramidase: PADK2_21480.
  Galactosylceramide <=> Sulfatide. Sulfatide + H2O <=> Galactosylceramide + Sulfate (R04856, EC 3.1.6.1). Catalysed by arylsulfatase: PADK2_00920.
  Reduced FMN <=> FMN. Reduced FMN + NADP+ <=> FMN + NADPH + H+ (R05706, EC 1.5.1.38). Catalysed by FMN reductase: PADK2_07030, PADK2_13485.
  Reduced FMN <=> Dimethylbenzimidazole. Reduced FMN + Oxygen <=> Dimethylbenzimidazole + D-Erythrose 4-phosphate + H2O (R09083, EC 1.13.11.79). Catalysed by 5,6-dimethylbenzimidazole synthase: PADK2_19275.
  Reduced FMN <=> Prenylated FMNH2. Dimethylallyl phosphate + Reduced FMN <=> Prenylated FMNH2 + Orthophosphate (R11225, EC 2.5.1.129). Catalysed by flavin prenyltransferase: PADK2_04230.
  Formaldehyde <=> Formate. Formaldehyde + NAD+ + H2O <=> Formate + NADH + H+ (R00604, EC 1.2.1.46). Catalysed by glutathione-independent formaldehyde dehydrogenase: PADK2_28840.
  S-(Hydroxymethyl)glutathione <=> S-Formylglutathione. S-(Hydroxymethyl)glutathione + NAD+ <=> S-Formylglutathione + NADH + H+ (R06983, EC 1.1.1.284). Catalysed by S-(hydroxymethyl)glutathione dehydrogenase / alcohol dehydrogenase: PADK2_06195.
  S-Formylglutathione <=> Formate. S-Formylglutathione + H2O <=> Formate + Glutathione (R00527, EC 3.1.2.12). Catalysed by S-formylglutathione hydrolase: PADK2_06200.
  Molybdoenzyme molybdenum cofactor <=> Guanylyl molybdenum cofactor. Molybdoenzyme molybdenum cofactor + GTP <=> Guanylyl molybdenum cofactor + Diphosphate (R11581, EC 2.7.7.77). Catalysed by molybdenum cofactor guanylyltransferase: mobA (PADK2_09195).
  Molybdoenzyme molybdenum cofactor <=> Cytidylyl molybdenum cofactor. Molybdoenzyme molybdenum cofactor + CTP <=> Cytidylyl molybdenum cofactor + Diphosphate (R11582, EC 2.7.7.76). Catalysed by molybdenum cofactor cytidylyltransferase: PADK2_24530.
  Dopamine <=> 3,4-Dihydroxyphenylacetaldehyde. Dopamine + H2O + Oxygen <=> 3,4-Dihydroxyphenylacetaldehyde + Ammonia + Hydrogen peroxide (R04300, EC 1.4.3.4). Catalysed by monoamine oxidase: PADK2_02120.
  3-Methoxytyramine <=> 3-Methoxy-4-hydroxyphenylacetaldehyde. 3-Methoxytyramine + H2O + Oxygen <=> 3-Methoxy-4-hydroxyphenylacetaldehyde + Hydrogen peroxide + Ammonia (R04890, EC 1.4.3.4). Catalysed by monoamine oxidase: PADK2_02120.
  5-Oxoproline <=> L-Glutamate. ATP + 5-Oxoproline + 2 H2O <=> ADP + Orthophosphate + L-Glutamate (R00251, EC 3.5.2.9). Catalysed by 5-oxoprolinase (ATP-hydrolysing) subunit A: PADK2_02475, PADK2_15125, PADK2_23485; 5-oxoprolinase (ATP-hydrolysing) subunit B: PADK2_15130, PADK2_23480; 5-oxoprolinase (ATP-hydrolysing) subunit C: PADK2_15135, PADK2_23475.
  Propanoate <=> Propanoyl-CoA. ATP + Propanoate + CoA <=> ADP + Orthophosphate + Propanoyl-CoA (R00920, EC 6.2.1.13). Catalysed by acetate---CoA ligase (ADP-forming): PADK2_20610.
  Propanoate <=> Propanoyl-CoA. ATP + Propanoate + CoA <=> AMP + Diphosphate + Propanoyl-CoA (R00925, EC 6.2.1.1, 6.2.1.17). Catalysed by acetyl-CoA synthetase: PADK2_12455, PADK2_21265, PADK2_25135; propionyl-CoA synthetase: PADK2_06510.
  Propanoate <=> Propanoyl phosphate. ATP + Propanoate <=> ADP + Propanoyl phosphate (R01353, EC 2.7.2.1). Catalysed by acetate kinase: PADK2_21530.
  myo-Inositol 4-phosphate <=> myo-Inositol. myo-Inositol 4-phosphate + H2O <=> myo-Inositol + Orthophosphate (R01186, EC 3.1.3.25). Catalysed by myo-inositol-1(or 4)-monophosphatase: PADK2_05235.
  Agmatine <=> N-Carbamoylputrescine. Agmatine + H2O <=> N-Carbamoylputrescine + Ammonia (R01416, EC 3.5.3.12). Catalysed by agmatine deiminase: PADK2_01450.
  N-Carbamoylputrescine <=> Putrescine. N-Carbamoylputrescine + H2O <=> Putrescine + CO2 + Ammonia (R01152, EC 3.5.1.53). Catalysed by N-carbamoylputrescine amidase: PADK2_01455.
  4-Aminobutyraldehyde <=> 4-Aminobutanoate. 4-Aminobutyraldehyde + NADP+ + H2O <=> 4-Aminobutanoate + NADPH + H+ (R01986, EC 1.2.1.3). Catalysed by aldehyde dehydrogenase (NAD+): PADK2_25985.
  4-Aminobutyraldehyde <=> 4-Aminobutanoate. 4-Aminobutyraldehyde + NAD+ + H2O <=> 4-Aminobutanoate + NADH + H+ (R02549, EC 1.2.1.3, 1.2.1.-). Catalysed by aldehyde dehydrogenase (NAD+): PADK2_25985; 4-guanidinobutyraldehyde dehydrogenase / NAD-dependent aldehyde dehydrogenase: PADK2_28295.
  Putrescine <=> N-Acetylputrescine. Acetyl-CoA + Putrescine <=> CoA + N-Acetylputrescine (R01154, EC 2.3.1.57). Catalysed by diamine N-acetyltransferase: PADK2_03745.
  Putrescine <=> 4-Aminobutyraldehyde. Putrescine + Pyruvate <=> 4-Aminobutyraldehyde + L-Alanine (R08714, EC 2.6.1.113). Catalysed by putrescine---pyruvate transaminase: PADK2_01090, PADK2_01485.
  Spermidine <=> 1,3-Diaminopropane + 4-Aminobutyraldehyde. Spermidine + Oxygen + H2O <=> 1,3-Diaminopropane + 4-Aminobutyraldehyde + Hydrogen peroxide (R01914, EC 1.5.99.6). Catalysed by spermidine dehydrogenase: PADK2_05775.
  Spermidine <=> 1,3-Diaminopropane + 4-Aminobutyraldehyde. Spermidine + Acceptor + H2O <=> 1,3-Diaminopropane + 4-Aminobutyraldehyde + Reduced acceptor (R01915, EC 1.5.99.6). Catalysed by spermidine dehydrogenase: PADK2_05775.
  5-Hydroxy-N-formylkynurenine <=> 5-Hydroxykynurenine. 5-Hydroxy-N-formylkynurenine + H2O <=> 5-Hydroxykynurenine + Formate (R04911, EC 3.5.1.9). Catalysed by arylformamidase: PADK2_15245.
  L-Noradrenaline <=> 3,4-Dihydroxymandelaldehyde. L-Noradrenaline + H2O + Oxygen <=> 3,4-Dihydroxymandelaldehyde + Ammonia + Hydrogen peroxide (R02532, EC 1.4.3.4). Catalysed by monoamine oxidase: PADK2_02120.
  3,4-Dihydroxymandelaldehyde <=> L-Adrenaline. L-Adrenaline + H2O + Oxygen <=> 3,4-Dihydroxymandelaldehyde + Methylamine + Hydrogen peroxide (R02919, EC 1.4.3.4). Catalysed by monoamine oxidase: PADK2_02120.
  L-Metanephrine <=> 3-Methoxy-4-hydroxyphenylglycolaldehyde. L-Metanephrine + H2O + Oxygen <=> 3-Methoxy-4-hydroxyphenylglycolaldehyde + Hydrogen peroxide + Methylamine (R04894, EC 1.4.3.4). Catalysed by monoamine oxidase: PADK2_02120.
  3,4-Dihydroxymandelaldehyde <=> 3,4-Dihydroxyphenylethyleneglycol. 3,4-Dihydroxyphenylethyleneglycol + NAD+ <=> 3,4-Dihydroxymandelaldehyde + NADH + H+ (R04880, EC 1.1.1.1). Catalysed by S-(hydroxymethyl)glutathione dehydrogenase / alcohol dehydrogenase: PADK2_06195; alcohol dehydrogenase, propanol-preferring: PADK2_28870.
  L-Normetanephrine <=> 3-Methoxy-4-hydroxyphenylglycolaldehyde. L-Normetanephrine + H2O + Oxygen <=> 3-Methoxy-4-hydroxyphenylglycolaldehyde + Ammonia + Hydrogen peroxide (R04893, EC 1.4.3.4). Catalysed by monoamine oxidase: PADK2_02120.
  Creatinine <=> N-Methylhydantoin. Creatinine + H2O <=> N-Methylhydantoin + Ammonia (R02922, EC 3.5.4.21). Catalysed by cytosine/creatinine deaminase: PADK2_02205.
  L-Glutamate 5-semialdehyde <=> L-Glutamate. L-Glutamate 5-semialdehyde + NAD+ + H2O <=> L-Glutamate + NADH + H+ (R00245, EC 1.2.1.88). Catalysed by RHH-type transcriptional regulator, proline utilization regulon repressor / proline dehydrogenase / delta 1-pyrroline-5-carboxylate dehydrogenase: PADK2_21780.
  3'-Phosphoadenylyl sulfate <=> Adenylyl sulfate. 3'-Phosphoadenylyl sulfate + H2O <=> Adenylyl sulfate + Orthophosphate (R00508, EC 3.1.3.7). Catalysed by 3'(2'), 5'-bisphosphate nucleotidase: PADK2_27385.
  sn-Glycerol 3-phosphate <=> Glycerone phosphate. sn-Glycerol 3-phosphate + NAD+ <=> Glycerone phosphate + NADH + H+ (R00842, EC 1.1.1.94). Catalysed by glycerol-3-phosphate dehydrogenase (NAD(P)+): gpsA (PADK2_17640).
  sn-Glycerol 3-phosphate <=> Glycerone phosphate. sn-Glycerol 3-phosphate + NADP+ <=> Glycerone phosphate + NADPH + H+ (R00844, EC 1.1.1.94). Catalysed by glycerol-3-phosphate dehydrogenase (NAD(P)+): gpsA.
  sn-Glycerol 3-phosphate <=> Glycerol. ATP + Glycerol <=> ADP + sn-Glycerol 3-phosphate (R00847, EC 2.7.1.30). Catalysed by glycerol kinase: glpK (PADK2_06430), PADK2_06445, PADK2_18285.
  sn-Glycerol 3-phosphate <=> Glycerone phosphate. sn-Glycerol 3-phosphate + FAD <=> Glycerone phosphate + FADH2 (R00848, EC 1.1.5.3). Catalysed by glycerol-3-phosphate dehydrogenase: glpD (PADK2_06420), PADK2_09220, PADK2_18275.
  sn-Glycerol 3-phosphate <=> 1-Acyl-sn-glycerol 3-phosphate. Acyl phosphate + sn-Glycerol 3-phosphate <=> 1-Acyl-sn-glycerol 3-phosphate + Orthophosphate (R12241, EC 2.3.1.275). Catalysed by acyl phosphate:glycerol-3-phosphate acyltransferase: PADK2_02930.
  Acylglycerone phosphate <=> O-Alkylglycerone phosphate. Acylglycerone phosphate + Long-chain alcohol <=> O-Alkylglycerone phosphate + Long-chain acid anion (R04311, EC 2.5.1.26). Catalysed by alkyldihydroxyacetonephosphate synthase: PADK2_09215.
  1,2-Diacyl-sn-glycerol <=> Phosphatidate. ATP + 1,2-Diacyl-sn-glycerol <=> ADP + Phosphatidate (R02240, EC 2.7.1.107). Catalysed by diacylglycerol kinase (ATP): PADK2_06325.
  N-Acetyl-D-glucosamine 6-phosphate <=> D-Glucosamine 6-phosphate. N-Acetyl-D-glucosamine 6-phosphate + H2O <=> D-Glucosamine 6-phosphate + Acetate (R02059, EC 3.5.1.25). Catalysed by N-acetylglucosamine-6-phosphate deacetylase: PADK2_05545.
  3-(Methylthio)propanoate <=> 1,2-Dihydroxy-5-(methylthio)pent-1-en-3-one. 1,2-Dihydroxy-5-(methylthio)pent-1-en-3-one + Oxygen <=> 3-(Methylthio)propanoate + Formate + CO (R07363, EC 1.13.11.53). Catalysed by 1,2-dihydroxy-3-keto-5-methylthiopentene dioxygenase: PADK2_17285.
  1-Aminocyclopropane-1-carboxylate <=> 2-Oxobutanoate. 1-Aminocyclopropane-1-carboxylate + H2O <=> 2-Oxobutanoate + Ammonia (R00997, EC 3.5.99.7). Catalysed by 1-aminocyclopropane-1-carboxylate deaminase: PADK2_08885.
  Ethanolamine <=> Acetaldehyde. Ethanolamine <=> Acetaldehyde + Ammonia (R00749, EC 4.3.1.7). Catalysed by ethanolamine ammonia-lyase large subunit: PADK2_04205; ethanolamine ammonia-lyase small subunit: PADK2_04200.
  CDP-diacylglycerol <=> Phosphatidylglycerophosphate. CDP-diacylglycerol + sn-Glycerol 3-phosphate <=> CMP + Phosphatidylglycerophosphate (R01801, EC 2.7.8.5). Catalysed by CDP-diacylglycerol---glycerol-3-phosphate 3-phosphatidyltransferase: PADK2_11740.
  Cardiolipin <=> Phosphatidylglycerol. 2 Phosphatidylglycerol <=> Cardiolipin + Glycerol (R07390, EC 2.7.8.-). Catalysed by cardiolipin synthase A/B: PADK2_14890, PADK2_22610, cls (PADK2_28705).
  Cardiolipin <=> Phosphatidylglycerol. Phosphatidylglycerol + Phosphatidylethanolamine <=> Cardiolipin + Ethanolamine (R11062, EC 2.7.8.-). Catalysed by cardiolipin synthase C: PADK2_28285.
  D-Glucose 6-phosphate <=> D-Glucose. ATP + D-Glucose <=> ADP + D-Glucose 6-phosphate (R00299, EC 2.7.1.2). Catalysed by glucokinase: glk.
  D-Glucose 6-phosphate <=> D-Fructose 6-phosphate (R00771, EC 5.3.1.9). Catalysed by glucose-6-phosphate isomerase: pgi.
  Glutathione <=> Cys-Gly. Glutathione + H2O <=> Cys-Gly + L-Glutamate (R00494, EC 3.4.19.13). Catalysed by gamma-glutamyltranspeptidase / glutathione hydrolase: PADK2_00825, PADK2_01810, PADK2_18950.
  Cys-Gly <=> Glycine + L-Cysteine. Cys-Gly + H2O <=> L-Cysteine + Glycine (R00899, EC 3.4.11.2). Catalysed by aminopeptidase N: pepN (PADK2_08920).
  Glutathione <=> (5-L-Glutamyl)-L-amino acid. Glutathione + L-Amino acid <=> Cys-Gly + (5-L-Glutamyl)-L-amino acid (R01262, EC 2.3.2.2). Catalysed by gamma-glutamyltranspeptidase / glutathione hydrolase: PADK2_00825, PADK2_01810, PADK2_18950.
  Glutathione <=> R-S-Glutathione. RX + Glutathione <=> Halide + R-S-Glutathione (R03522, EC 2.5.1.18). Catalysed by glutathione S-transferase: PADK2_02380, PADK2_09170, PADK2_10270, PADK2_10350, PADK2_16200, PADK2_17430, PADK2_18395, PADK2_22935.
  R-S-Glutathione <=> R-S-Cysteinylglycine. R-S-Glutathione + H2O <=> R-S-Cysteinylglycine + L-Glutamate (R03916, EC 2.3.2.2). Catalysed by gamma-glutamyltranspeptidase / glutathione hydrolase: PADK2_00825, PADK2_01810, PADK2_18950.
  R-S-Cysteinylglycine <=> S-Substituted L-cysteine. R-S-Cysteinylglycine + H2O <=> S-Substituted L-cysteine + Glycine (R04951, EC 3.4.11.2). Catalysed by aminopeptidase N: pepN.
  Glutathione disulfide <=> Glutathione. 2 Glutathione + NADP+ <=> Glutathione disulfide + NADPH + H+ (R00115, EC 1.8.1.7). Catalysed by glutathione reductase (NADPH): PADK2_15520.
  Glutathione disulfide <=> Glutathione. Hydrogen peroxide + 2 Glutathione <=> Glutathione disulfide + 2 H2O (R00274, EC 1.11.1.9). Catalysed by glutathione peroxidase: PADK2_10245, PADK2_19205, PADK2_21515.
  L-Fuculose 1-phosphate <=> Glycerone phosphate. L-Fuculose 1-phosphate <=> Glycerone phosphate + (S)-Lactaldehyde (R02262, EC 4.1.2.17). Catalysed by L-fuculose-phosphate aldolase: PADK2_01105.
  Nitroalkane <=> Nitrite. Ethylnitronate + Oxygen + Reduced FMN <=> Acetaldehyde + Nitrite + FMN + H2O (R00025, EC 1.13.12.16). Catalysed by nitronate monooxygenase: PADK2_03225, PADK2_03660.
  Peptide <=> L-Proline. Peptide + H2O <=> L-Proline + Peptide (R00135, EC 3.4.11.5). Catalysed by proline iminopeptidase: PADK2_26895.
  4-Hydroxy-2-oxoglutarate <=> Glyoxylate. 4-Hydroxy-2-oxoglutarate <=> Pyruvate + Glyoxylate (R00470, EC 4.1.3.42). Catalysed by 2-dehydro-3-deoxyphosphogluconate aldolase / (4S)-4-hydroxy-2-oxoglutarate aldolase: PADK2_08430, PADK2_08675.
  L-Asparagine <=> L-Aspartate. L-Asparagine + H2O <=> L-Aspartate + Ammonia (R00485, EC 3.5.1.1, 3.5.1.38). Catalysed by L-asparaginase: PADK2_14010; glutamin-(asparagin-)ase: PADK2_18955.
  L-Asparagine <=> L-Aspartate. ATP + L-Aspartate + L-Glutamine + H2O <=> AMP + Diphosphate + L-Asparagine + L-Glutamate (R00578, EC 6.3.5.4). Catalysed by asparagine synthase (glutamine-hydrolysing): PADK2_00280, PADK2_06965, PADK2_15230.
  ITP <=> IMP. ITP + H2O <=> IMP + Diphosphate (R00720, EC 3.6.1.66). Catalysed by XTP/dITP diphosphohydrolase: PADK2_01945, PADK2_28020; nucleoside triphosphate diphosphatase: mazG.
  ITP <=> IDP. ATP + IDP <=> ADP + ITP (R00722, EC 2.7.4.6). Catalysed by nucleoside-diphosphate kinase: PADK2_05290.
  Ethanol <=> Acetaldehyde. Ethanol + NADP+ <=> Acetaldehyde + NADPH + H+ (R00746, EC 1.1.1.2). Catalysed by alcohol dehydrogenase (NADP+): PADK2_13900.
  Ethanol <=> Acetaldehyde. Ethanol + NAD+ <=> Acetaldehyde + NADH + H+ (R00754, EC 1.1.1.1). Catalysed by S-(hydroxymethyl)glutathione dehydrogenase / alcohol dehydrogenase: PADK2_06195; alcohol dehydrogenase, propanol-preferring: PADK2_28870; alcohol / (R,R)-butanediol / aldehyde dehydrogenase: PADK2_15085.
  Mannitol <=> D-Fructose. Mannitol + NAD+ <=> D-Fructose + NADH + H+ (R00868, EC 1.1.1.67). Catalysed by mannitol 2-dehydrogenase: PADK2_13560.
  D-Ribose <=> D-Ribose 5-phosphate. ATP + D-Ribose <=> ADP + D-Ribose 5-phosphate (R01051, EC 2.7.1.15). Catalysed by ribokinase: PADK2_15905.
  ADP-ribose <=> D-Ribose 5-phosphate. ADP-ribose + H2O <=> AMP + D-Ribose 5-phosphate (R01054, EC 3.6.1.13, 3.6.1.-). Catalysed by ADP-ribose diphosphatase: PADK2_26345; ADP compounds hydrolase: nudE (PADK2_27390).
  O-Acetyl-L-homoserine <=> L-Homocysteine. O-Acetyl-L-homoserine + Hydrogen sulfide <=> L-Homocysteine + Acetate (R01287, EC 2.5.1.49). Catalysed by O-acetylhomoserine (thiol)-lyase: PADK2_26620.
  2-Oxosuccinamate <=> Oxaloacetate. 2-Oxosuccinamate + H2O <=> Oxaloacetate + Ammonia (R00348, EC 3.5.1.3). Catalysed by omega-amidase: PADK2_05340.
  Acyl-[acyl-carrier protein] <=> trans-2,3-Dehydroacyl-[acyl-carrier protein]. Acyl-[acyl-carrier protein] + NADP+ <=> trans-2,3-Dehydroacyl-[acyl-carrier protein] + NADPH + H+ (R01404, EC 1.3.1.10). Catalysed by enoyl-[acyl-carrier protein] reductase I: PADK2_16635.
  5-Methylcytosine <=> Thymine. 5-Methylcytosine + H2O <=> Thymine + Ammonia (R01411, EC 3.5.4.1). Catalysed by cytosine/creatinine deaminase: PADK2_02205.
  Cob(I)alamin <=> Cobamide coenzyme. ATP + Cob(I)alamin <=> Triphosphate + Cobamide coenzyme (R01492, EC 2.5.1.17). Catalysed by cob(I)alamin adenosyltransferase: PADK2_22925; cob(I)alamin adenosyltransferase: PADK2_19285.
  2-Amino-2-deoxy-D-gluconate <=> 2-Dehydro-3-deoxy-D-gluconate. 2-Amino-2-deoxy-D-gluconate <=> 2-Dehydro-3-deoxy-D-gluconate + Ammonia (R01544, EC 4.3.1.9). Catalysed by glucosaminate ammonia-lyase: PADK2_21460.
  Deoxycytidine <=> dCMP. dCMP + H2O <=> Deoxycytidine + Orthophosphate (R01664, EC 3.1.3.5). Catalysed by 5'/3'-nucleotidase: surE.
  Pyridoxal <=> Pyridoxamine. Pyridoxamine + H2O + Oxygen <=> Pyridoxal + Ammonia + Hydrogen peroxide (R01710, EC 1.4.3.5). Catalysed by pyridoxamine 5'-phosphate oxidase: PADK2_20440.
  Pyridoxal <=> Pyridoxine. Pyridoxine + Oxygen <=> Pyridoxal + Hydrogen peroxide (R01711, EC 1.4.3.5). Catalysed by pyridoxamine 5'-phosphate oxidase: PADK2_20440.
